One subsystem of Listeria monocytogenes EGD-e SEED model (ModelSEED/ProjectNotebooks), a genome-scale metabolic model of Listeria monocytogenes EGD: 5 reactions and 5 genes.

- 2-Oxoglutarate + L-Isoleucine <-> L-Glutamate + 3MOP in the cytosol. L-Isoleucine:2-oxoglutarate aminotransferase (EC 2.6.1.42), encoded by peg.970.
- TPP + H+ + 3MOP -> CO2 + 2-Methyl-1-hydroxybutyl-TPP in the cytosol. rxn07434 (EC 1.2.4.4), encoded by peg.1364 and peg.1365.
- Lipoamide + 2-Methyl-1-hydroxybutyl-TPP <-> TPP + S-(2-Methylbutanoyl)-dihydrolipoamide-E in the cytosol. rxn07435 (EC 1.2.4.4), encoded by peg.1364 and peg.1365.
- Dihydrolipoamide + 2-Methylbutyryl-CoA <-> CoA + S-(2-Methylbutanoyl)-dihydrolipoamide-E in the cytosol. (S)-2-methylbutanoyl-CoA:enzyme N6-(dihydrolipoyl)lysine (EC 2.3.1.168), encoded by peg.1366.
- Acetyl-CoA + Propionyl-CoA <-> CoA + 2-Methylacetoacetyl-CoA in the cytosol. Propanoyl-CoA:acetyl-CoA C-acyltransferase (EC 2.3.1.16), encoded by peg.1406.

Genes: peg.970, peg.1364, peg.1365, peg.1366, peg.1406

Subsystem: Isoleucine degradation